423212.4 (emmamglass/PATHGENN): Limonene and pinene degradation
Organism: Legionella pneumophila 2300/99 Alcoy
5 reactions and 9 genes.
The model file names no subsystems; reactions are grouped by the subsystem or pathway that their identifiers have in BiGG, VMH, KEGG or MetaCyc, so a group may be only a fragment of its pathway.
Identifiers like lmoi:VV02_08280 are KEGG genes, often of other species, which seem to stand in for this genome's matching genes.

reaction | equation | compartment | EC | gene rule | PMID
rxn14136_c: 4-isopropenyl-7-methyloxepan-2-one lactonohydrolase | (4S,7R)-4-Isopropenyl-7-methyl-2-oxo-oxepanone + H2O -> (3S)-6-Hydroxy-3-isopropenyl-heptanoate + H+ | cytosol | 3.1.1.83 | lmoi:VV02_08280 or kphy:AOZ06_24390 or lmoi:VV02_16325 or mrm:A7982_12321 | -
rxn04274_c: cis-2-Methyl-5-isopropylhexa-2,5-dienoyl-CoA hydro-lyase | cis-2-Methyl-5-isopropylhexa-2,5-dienoyl-CoA + H2O <-> 3-Hydroxy-2,6-dimethyl-5-methylene-heptanoyl-CoA | cytosol | 4.2.1.17 | lpm:LP6_0860 or lpc:LPC_1023 | -
rxn04275_c: trans-2-Methyl-5-isopropylhexa-2,5-dienoyl-CoA hydro-lyase | trans-2-Methyl-5-isopropylhexa-2,5-dienoyl-CoA + H2O <-> 3-Hydroxy-2,6-dimethyl-5-methylene-heptanoyl-CoA | cytosol | 4.2.1.17 | lpm:LP6_0860 or lpc:LPC_1023 | -
rxn02772_c: Perillyl-alcohol:NAD+ oxidoreductase | Perillyl alcohol + NAD <-> Perillaldehyde + NADH + H+ | cytosol | 1.1.1.144 | ag:AAC25032 | -
rxn04234_c: Aldehyde:NAD+ oxidoreductase | Perillaldehyde + H2O + NAD <-> Perillic acid + NADH + 2 H+ | cytosol | 1.2.1.3 | bxe:Bxe_A0172 or lpf:lpl1304 | -

Genes: lmoi:VV02_08280, kphy:AOZ06_24390, lmoi:VV02_16325, mrm:A7982_12321, lpm:LP6_0860, lpc:LPC_1023, bxe:Bxe_A0172, lpf:lpl1304, ag:AAC25032